One subsystem of Gut microbiome atlas model msp_0019, a genome-scale metabolic model of Bacteroides faecis (metagenomic species pangenome msp_0019): 17 reactions.
The model file names no subsystems; reactions are grouped by the subsystem or pathway that their identifiers have in BiGG, VMH, KEGG or MetaCyc, so a group may be only a fragment of its pathway.

1. 5,6,7,8-Tetrahydrofolate:NAD+ oxidoreductase, EC 1.5.1.3
   NADH + H+ + Dihydrofolate → NAD + Tetrahydrofolate  (cytosol)

2. Formate:tetrahydrofolate ligase (ADP-forming), EC 3.5.4.9, 6.3.4.3
   ATP + Formate + Tetrahydrofolate → ADP + Phosphate + 10-Formyltetrahydrofolate  (cytosol)

3. 5,10-Methenyltetrahydrofolate 5-hydrolase(decyclizing), EC 3.5.4.9, 6.3.4.3
   H2O + 5-10-Methenyltetrahydrofolate ⇌ H+ + 10-Formyltetrahydrofolate  (cytosol)

4. 10-Formyltetrahydrofolate:L-methionyl-tRNA N-formyltransferase, EC 2.1.2.9
   10-Formyltetrahydrofolate + L-Methionyl-tRNA → H+ + Tetrahydrofolate + N-Formylmethionyl-tRNA  (cytosol)

5. dihydrofolate reductase, EC 1.5.1.3
   2 NADP + Tetrahydrofolate → 2 NADPH + 2 H+ + Folate  (cytosol)

6. 5,6,7,8-Tetrahydrofolate:NAD+ oxidoreductase, EC 1.5.1.3
   2 NAD + Tetrahydrofolate ⇌ 2 NADH + 2 H+ + Folate  (cytosol)

7. 5,6,7,8-Tetrahydrofolate:NADP+ oxidoreductase, EC 1.5.1.3
   NADPH + H+ + Dihydrofolate → NADP + Tetrahydrofolate  (cytosol)

8. 5,10-methylenetetrahydrofolate:NADP+ oxidoreductase, EC 1.5.1.5
   NADP + 5-10-Methylenetetrahydrofolate ⇌ NADPH + 5-10-Methenyltetrahydrofolate  (cytosol)

9. S-Aminomethyldihydrolipoylprotein:(6S)-tetrahydrofolate, EC 2.1.2.10
   H2O + 5-10-Methenyltetrahydrofolate ⇌ H+ + 5-Formyltetrahydrofolate  (cytosol)

10. 5-Formyltetrahydrofolate cyclo-ligase (ADP-forming), EC 6.3.3.2
   ATP + 5-Formyltetrahydrofolate → ADP + Phosphate + 5-10-Methenyltetrahydrofolate  (cytosol)

11. rxn03005, EC 2.1.2.2
   H2O + 5-10-Methenyltetrahydrofolate + GAR → 2 H+ + Tetrahydrofolate + N-Formyl-GAR  (cytosol)

12. 5-Formyltetrahydrofolate:L-glutamate N-formiminotransferase, EC 2.1.2.5
   L-Glutamate + 5-Formyltetrahydrofolate → H+ + Tetrahydrofolate + N-Formyl-L-glutamate  (cytosol)

13. 5-methyltetrahydrofolate:NADP+ oxidoreductase, EC 1.5.1.20, 1.7.99.5
   NADPH + H+ + 5-10-Methylenetetrahydrofolate → NADP + 5-Methyltetrahydrofolate  (cytosol)

14. Dihydrofolate:NAD+ oxidoreductase, EC 1.5.1.3
   NAD + Dihydrofolate → NADH + H+ + Folate  (cytosol)

15. Dihydrofolate:NADP+ oxidoreductase, EC 1.5.1.3
   NADP + Dihydrofolate → NADPH + H+ + Folate  (cytosol)

16. 5-Formiminotetrahydrofolate ammonia-lyase (cyclizing), EC 4.3.1.4
   2 H+ + 5-Formiminotetrahydrofolate → NH3 + 5-10-Methenyltetrahydrofolate  (cytosol)

17. 5-methyltetrahydrofolate:NAD+ oxidoreductase, EC 1.5.1.20
   NADH + H+ + 5-10-Methylenetetrahydrofolate → NAD + 5-Methyltetrahydrofolate  (cytosol)

Subsystem: One carbon pool by folate